One subsystem of filtered-Reactions.tbl (DriesClose/Validation-PaRMMoSaHN), a genome-scale metabolic model of an organism or community that the file does not name: 24 reactions and 8 genes.

reaction | equation | compartment | EC | gene rule | PMID
L-Glutamate:NAD+ oxidoreductase (deaminating) | H2O + NAD + L-Glutamate <=> H+ + NH3 + NADH + 2-Oxoglutarate | cytosol | 1.4.1.2 | BPNJPA_06785 | -
acetyl-CoA:oxaloacetate C-acetyltransferase (thioester-hydrolysing) | H2O + Acetyl-CoA + Oxaloacetate => H+ + CoA + Citrate | cytosol | 2.3.3.3, 2.3.3.16, 2.3.3.1, 4.1.3.7 | BPNJPA_09110 | -
citrate hydroxymutase | Citrate <=> Isocitrate | cytosol | 4.2.1.3, 4.2.1.4 | BPNJPA_03405 or BPNJPA_05040 | -
Isocitrate:NADP+ oxidoreductase (decarboxylating) | NADP + Isocitrate => CO2 + 2-Oxoglutarate + NADPH | cytosol | 1.1.1.42 | BPNJPA_09100 | -
Isocitrate:NADP+ oxidoreductase (decarboxylating) | NADP + Isocitrate <=> H+ + NADPH + Oxalosuccinate | cytosol | 1.1.1.42 | BPNJPA_09100 | -
oxalosuccinate carboxy-lyase (2-oxoglutarate-forming) | H+ + Oxalosuccinate => CO2 + 2-Oxoglutarate | cytosol | 1.1.1.42 | BPNJPA_09100 | -
Isocitrate:NADP+ oxidoreductase | NADP + D-threo-Isocitric acid <=> H+ + NADPH + Oxalosuccinate | cytosol | 1.1.1.42 | BPNJPA_09100 | -
Isocitrate:NADP+ oxidoreductase | NADP + D-erythro-Isocitric acid <=> H+ + NADPH + Oxalosuccinate | cytosol | 1.1.1.42 | BPNJPA_09100 | -
isocitrate hydro-lyase (cis-aconitate-forming) | Isocitrate <=> H2O + cis-Aconitate | cytosol | 4.2.1.3, 4.2.1.4 | BPNJPA_03405 or BPNJPA_05040 | -
citrate hydro-lyase (cis-aconitate-forming) | Citrate <=> H2O + cis-Aconitate | cytosol | 4.2.1.3, 4.2.1.4 | BPNJPA_03405 or BPNJPA_05040 | -
isocitrate hydro-lyase (cis-aconitate-forming) | D-threo-Isocitric acid <=> H2O + cis-Aconitate | cytosol | 4.2.1.3, 4.2.1.4 | BPNJPA_03405 or BPNJPA_05040 | -
isocitrate hydro-lyase (cis-aconitate-forming) | D-erythro-Isocitric acid <=> H2O + cis-Aconitate | cytosol | 4.2.1.3, 4.2.1.4 | BPNJPA_03405 or BPNJPA_05040 | -
citrate hydroxymutase | Citrate <=> D-threo-Isocitric acid | cytosol | 4.2.1.3, 4.2.1.4 | BPNJPA_03405 or BPNJPA_05040 | -
Isocitrate:NADP+ oxidoreductase (decarboxylating) | NADP + D-threo-Isocitric acid => CO2 + 2-Oxoglutarate + NADPH | cytosol | 1.1.1.42 | BPNJPA_09100 | -
citrate hydroxymutase | Citrate <=> D-erythro-Isocitric acid | cytosol | 4.2.1.3, 4.2.1.4 | BPNJPA_03405 or BPNJPA_05040 | -
Isocitrate:NADP+ oxidoreductase (decarboxylating) | NADP + D-erythro-Isocitric acid => CO2 + 2-Oxoglutarate + NADPH | cytosol | 1.1.1.42 | BPNJPA_09100 | -
Propanoyl-CoA:carbon-dioxide ligase (ADP-forming) | ATP + H2CO3 + Propionyl-CoA => H+ + ADP + Phosphate + D-methylmalonyl-CoA | cytosol | 6.4.1.3 | BPNJPA_07110 | -
butanoyl-CoA:carbon-dioxide ligase (ADP-forming) | 4 H+ + ATP + H2CO3 + Butyryl-CoA => ADP + Phosphate + Ethylmalonyl-CoA | cytosol | 6.4.1.3 | BPNJPA_07110 | -
fumarate reductase | Fumarate + Menaquinol 8 => Succinate + Menaquinone 8 | cytosol | 1.3.5.1 | BPNJPA_15105 or BPNJPA_15110 | -
fumarate reductase complex (i.e. FRD, involved in anaerobic respiration, repressed in aerobic respiration) | Succinate + Ubiquinone-8 => Fumarate + Ubiquinol-8 | cytosol | 1.3.5.1 | BPNJPA_15105 or BPNJPA_15110 | -
fumarate reductase | Fumarate + 2-Demethylmenaquinol 8 => Succinate + 2-Demethylmenaquinone 8 | cytosol | 1.3.5.1 | BPNJPA_15105 or BPNJPA_15110 | -
Succinic dehydrogenase | Succinate + Ubiquinone-6 => Fumarate + Ubiquinol-6 | cytosol | 1.3.5.1 | BPNJPA_15105 or BPNJPA_15110 | -
succinate dehydrogenase (menaquinol 7:0 proton) | Fumarate [cytosol] + mql7 [extracellular space] <=> Succinate [cytosol] + Menaquinone 7 [extracellular space] | several | 1.3.5.1 | BPNJPA_15105 or BPNJPA_15110 | -
succinate dehydrogenase (methylmenaquinol 7: 0proton) | Fumarate [cytosol] + methymenaquinol 7 [extracellular space] => Succinate [cytosol] + methylmenaquinone 7 [extracellular space] | several | 1.3.5.1 | BPNJPA_15105 or BPNJPA_15110 | -

Subsystem: methylaspartate cycle